Cardiolipin Biosynthesis CL(18:1(9Z)/20:2(11Z,14Z)/20:4(5Z,8Z,11Z,14Z)/22:6(4Z,7Z,10Z,13Z,16Z,19Z)) (SMP0215280)

Organism: Homo sapiens
Category: Metabolite Pathway / Metabolic

Reactions among these elements
1. Dihydroxyacetone phosphate + NADH => Glycerol 3-phosphate + NAD; catalysed by Glycerol-3-phosphate dehydrogenase [NAD(+)], cytoplasmic (GPD1)
2. Oleoyl-CoA + Glycerol 3-phosphate => Coenzyme A + LysoPA(18:1(9Z)/0:0); catalysed by Glycerol-3-phosphate acyltransferase (GPAM), glycerol-3-phosphate acyltransferase
3. LysoPA(18:1(9Z)/0:0) + Eicosadienoyl-CoA => Coenzyme A + PA(18:1(9Z)/20:2(11Z,14Z)); catalysed by 1-Acyl-sn-glycerol-3-phosphate acyltransferase epsilon

Proteins
Glycerol-3-phosphate dehydrogenase [NAD(+)], cytoplasmic (GPD1, P21695); 1-Acyl-sn-glycerol-3-phosphate acyltransferase epsilon (AGPAT5, Q9NUQ2); Phosphatidate cytidylyltransferase 2 (CDS2, O95674); CDP-diacylglycerol--glycerol-3-phosphate 3-phosphatidyltransferase, mitochondrial (PGS1, Q32NB8); Phosphatidylglycerophosphatase and protein-tyrosine phosphatase 1 (PTPMT1, Q8WUK0); Cardiolipin synthase (CRLS1, Q9UJA2); Glycerol-3-phosphate acyltransferase

Genes in the diagram
GPAM

Metabolites
CDP-DG(20:4(5Z,8Z,11Z,14Z)/22:6(4Z,7Z,10Z,13Z,16Z,19Z)); Coenzyme A; Cytidine monophosphate; Cytidine triphosphate; Dihydroxyacetone phosphate; Eicosadienoyl-CoA; Glycerol 3-phosphate; Hydrogen Ion; LysoPA(18:1(9Z)/0:0); NAD; NADH; Oleoyl-CoA; PA(18:1(9Z)/20:2(11Z,14Z)); PG(16:0/16:0); Phosphate; Pyrophosphate; Water

Summary
Cardiolipin (CL) is an important component of the inner mitochondrial membrane where it constitutes about 20% of the total lipid composition. It is essential for the optimal function of numerous enzymes that are involved in mitochondrial energy metabolism (Wikipedia). Cardiolipin biosynthesis occurs mainly in the mitochondria, but there also exists an alternative synthesis route for CDP-diacylglycerol that takes place in the endoplasmic reticulum. This second route may supplement this pathway. All membrane-localized enzymes are coloured dark green in the image. First, dihydroxyacetone phosphate (or glycerone phosphate) from glycolysis is used by the cytosolic enzyme glycerol-3-phosphate dehydrogenase [NAD(+)] to synthesize sn-glycerol 3-phosphate. Second, the mitochondrial outer membrane enzyme glycerol-3-phosphate acyltransferase esterifies an acyl-group to the sn-1 position of sn-glycerol 3-phosphate to form 1-acyl-sn-glycerol 3-phosphate (lysophosphatidic acid or LPA). Third, the enzyme 1-acyl-sn-glycerol-3-phosphate acyltransferase converts LPA into phosphatidic acid (PA or 1,2-diacyl-sn-glycerol 3-phosphate) by esterifying an acyl-group to the sn-2 position of the glycerol backbone. PA is then transferred to the inner mitochondrial membrane to continue cardiolipin synthesis. Fourth, magnesium-dependent phosphatidate cytidylyltransferase catalyzes the conversion of PA into CDP-diacylglycerol. Fifth, CDP-diacylglycerol--glycerol-3-phosphate 3-phosphatidyltransferase synthesizes phosphatidylglycerophosphate (PGP). Sixth, phosphatidylglycerophosphatase and protein-tyrosine phosphatase dephosphorylates PGP to form phosphatidylglycerol (PG). Last, cardiolipin synthase catalyzes the synthesis of cardiolipin by transferring a phosphatidyl group from a second CDP-diacylglycerol to PG. It requires a divalent metal cation cofactor.

References
PMID 16678169, PMID 21173190, PMID 22409430, PMID 16460752, PMID 24549054, PMID 7772607, PMID 14702039, PMID 17974005